A KEGG organism pathway
Organism: Aggregatibacter actinomycetemcomitans ANH9381 (Prokaryotes > Bacteria > other Gammaproteobacteria > Aggregatibacter)
Projected from a reference pathway through KEGG orthologs, so not all of it need apply to this organism.
Only part of this genome's gene assignments is listed here.

Reactions:
L-Formylkynurenine => L-Kynurenine. L-Formylkynurenine + H2O <=> Formate + L-Kynurenine (R01959, EC 3.5.1.9). Catalysed by arylformamidase: ANH9381_0367.
3-Hydroxyanthranilate => Cinnavalininate. 2 3-Hydroxyanthranilate + 4 Oxygen <=> Cinnavalininate + 2 Superoxide + 2 Hydrogen peroxide + 2 H+ (R02670, EC 1.11.1.6). Catalysed by catalase: ANH9381_0306.
Formylanthranilate => Anthranilate. Formylanthranilate + H2O <=> Formate + Anthranilate (R00988, EC 3.5.1.9). Catalysed by arylformamidase: ANH9381_0367.
2-Oxoadipate => Glutaryl-CoA. 2-Oxoadipate + CoA + NAD+ <=> Glutaryl-CoA + CO2 + NADH + H+ (R01933, EC 1.2.1.-). Catalysed by dihydrolipoyl dehydrogenase: ANH9381_1579; 2-oxoglutarate dehydrogenase E2 component (dihydrolipoamide succinyltransferase): ANH9381_2132.
Acetoacetyl-CoA => Acetyl-CoA. 2 Acetyl-CoA <=> CoA + Acetoacetyl-CoA (R00238, EC 2.3.1.9). Catalysed by acetyl-CoA C-acetyltransferase: ANH9381_0412.
5-Hydroxy-N-formylkynurenine => 5-Hydroxykynurenine. 5-Hydroxy-N-formylkynurenine + H2O <=> 5-Hydroxykynurenine + Formate (R04911, EC 3.5.1.9). Catalysed by arylformamidase: ANH9381_0367.

This pathway is Tryptophan metabolism - Aggregatibacter actinomycetemcomitans ANH9381.
KEGG pathway aao00380
Class: Metabolism > Amino acid metabolism
